Reactions with no subsystem in Acinetobacter baylyi ADP1 (part 2 of 2)
Subsystem of iAbaylyiv4 (desmondlun/MOST), a genome-scale metabolic model of Acinetobacter baylyi ADP1. It holds 259 reactions and 176 genes.

126. 3oxoacyl-acp synthase (c6:0)
   butanoyl-acp + malonyl-acp => 3-oxoxyhexanoyl-acp + acyl carrier protein + co2  (cytosol)
   Genes: ACIAD_RS02645 or ACIAD_RS04060 or ACIAD_RS02660 or ACIAD_RS09640

127. 3oxoacyl-acp reductase (c6:0)
   3-oxoxyhexanoyl-acp + nadph => 3-hydroxyhexanoyl-acp + nadp  (cytosol)
   Genes: fabG

128. 3hydroxyacyl-acp dehydratase (c6:0)
   3-hydroxyhexanoyl-acp => trans-hex-2-enoyl-acp + h2o  (cytosol)
   Genes: fabZ

129. 2enoyl-acp reductase (c6:0)
   trans-hex-2-enoyl-acp + nadh => hexanoyl-acp + nad  (cytosol)
   Genes: ACIAD_RS14075

130. 3oxoacyl-acp synthase (c8:0)
   hexanoyl-acp + malonyl-acp => 3-oxooctanoyl-acp + acyl carrier protein + co2  (cytosol)
   Genes: ACIAD_RS02645 or ACIAD_RS04060 or ACIAD_RS02660 or ACIAD_RS09640

131. 3oxoacyl-acp reductase (c8:0)
   3-oxooctanoyl-acp + nadph => 3-hydroxyoctanoyl-acp + nadp  (cytosol)
   Genes: fabG

132. 3hydroxyacyl-acp dehydratase (c8:0)
   3-hydroxyoctanoyl-acp => trans-octa-2-enoyl-acp + h2o  (cytosol)
   Genes: fabZ

133. 2enoyl-acp reductase (c8:0)
   nadh + trans-octa-2-enoyl-acp => nad + octanoyl-acp  (cytosol)
   Genes: ACIAD_RS14075

134. 3oxoacyl-acp synthase (c10:0)
   octanoyl-acp + malonyl-acp => 3-oxodecanoyl-acp + acyl carrier protein + co2  (cytosol)
   Genes: ACIAD_RS02645 or ACIAD_RS04060 or ACIAD_RS02660 or ACIAD_RS09640

135. 3oxoacyl-acp reductase (c10:0)
   3-oxodecanoyl-acp + nadph => nadp + 3-hydroxydecanoyl-acp  (cytosol)
   Genes: fabG

136. 3hydroxyacyl-acp dehydratase (c10:0)
   3-hydroxydecanoyl-acp => trans-dec-2-enoyl-acp + h2o  (cytosol)
   Genes: fabZ

137. 2enoyl-acp reductase (c10:0)
   trans-dec-2-enoyl-acp + nadh => decanoyl-acp + nad  (cytosol)
   Genes: ACIAD_RS14075

138. 3oxoacyl-acp synthase (c12:0)
   decanoyl-acp + malonyl-acp => 3-oxododecanoyl-acp + acyl carrier protein + co2  (cytosol)
   Genes: ACIAD_RS02645 or ACIAD_RS04060 or ACIAD_RS02660 or ACIAD_RS09640

139. 3oxoacyl-acp reductase (c12:0)
   3-oxododecanoyl-acp + nadph => nadp + 3-hydroxydodecanoyl-acp  (cytosol)
   Genes: fabG

140. 3hydroxyacyl-acp dehydratase (c12:0)
   3-hydroxydodecanoyl-acp => trans-dodec-2-enoyl-acp + h2o  (cytosol)
   Genes: fabZ

141. 2enoyl-acp reductase (c12:0)
   trans-dodec-2-enoyl-acp + nadh => dodecanoyl-acp + nad  (cytosol)
   Genes: ACIAD_RS14075

142. acyl-acp hydrolase (c12:0)
   dodecanoyl-acp + h2o => acyl carrier protein + dodecanoate  (cytosol)

143. 3oxoacyl-acp synthase (c14:0)
   dodecanoyl-acp + malonyl-acp => 3-oxotetradecanoyl-acp + acyl carrier protein + co2  (cytosol)
   Genes: ACIAD_RS02645 or ACIAD_RS04060 or ACIAD_RS02660 or ACIAD_RS09640

144. 3oxoacyl-acp reductase (c14:0)
   3-oxotetradecanoyl-acp + nadph => nadp + 3-hydroxytetradecanoyl-acp  (cytosol)
   Genes: fabG

145. generic hydroxyacyl-acp of lps assembly
   0.56 3-hydroxydodecanoyl-acp + 0.44 3-hydroxytetradecanoyl-acp <=> 3-hydroxyacyl-acp  (cytosol)

146. 3hydroxyacyl-acp dehydratase (c14:0)
   3-hydroxytetradecanoyl-acp => trans-tetradec-2-enoyl-coa + h2o  (cytosol)
   Genes: fabZ

147. 2enoyl-acp reductase (c14:0)
   nadh + trans-tetradec-2-enoyl-coa => tetradecanoyl-acp + nad  (cytosol)
   Genes: ACIAD_RS14075

148. acyl-acp hydrolase (c14:0)
   tetradecanoyl-acp + h2o => acyl carrier protein + tetradecanoate  (cytosol)

149. acyl coa transferase (c14:0)
   CoA + atp + tetradecanoate => amp + tetradecanoyl-coa + pyrophosphate  (cytosol)
   Genes: ACIAD_RS08385 or ACIAD_RS01110 or ACIAD_RS07950 or ACIAD_RS09665

150. acyl-coa dehydrogenase (c14:0)
   fad + tetradecanoyl-coa => trans-tetradec-2-enoyl-acp + fadh2  (cytosol)
   Genes: ACIAD_RS02080 or ACIAD_RS14785 or ACIAD_RS11520 or ACIAD_RS10420 or ACIAD_RS08685 or ACIAD_RS08400 or ACIAD_RS08390 or ACIAD_RS07835 or ACIAD_RS07800 or ACIAD_RS07375 or ACIAD_RS06525 or ACIAD_RS02840 or ACIAD_RS02845 or ACIAD_RS01980 or ACIAD_RS01975 or ACIAD_RS07945 or ACIAD_RS10200 or ACIAD_RS14455 or ACIAD_RS07180

151. enoyl-coa hydratase (c14:0)
   trans-tetradec-2-enoyl-acp + h2o => 3-hydroxytetradecanoyl-coa  (cytosol)
   Genes: ACIAD_RS07795 or ACIAD_RS07960 or ACIAD_RS08395 or ACIAD_RS08435 or ACIAD_RS10750 or ACIAD_RS13895 or ACIAD_RS07385 or fadB or ACIAD_RS07380 or ACIAD_RS07840 or ACIAD_RS07175 or ACIAD_RS11040

152. hydroxyacyl-coa dehydrogenase (c14:0)
   nad + 3-hydroxytetradecanoyl-coa => nadh + 3-oxotetradecanoyl-coa  (cytosol)
   Genes: fadB or ACIAD_RS07175 or ACIAD_RS11040

153. acyl-coa thiolase (c14:0)
   tetradecanoyl-coa + h2o => CoA + tetradecanoate  (cytosol)
   Genes: ACIAD_RS01595 or ACIAD_RS14650 or ACIAD_RS04715

154. 3oxoacyl-acp synthase (c16:0)
   tetradecanoyl-acp + malonyl-acp => 3-oxohexadecanoyl-acp + acyl carrier protein + co2  (cytosol)
   Genes: ACIAD_RS02645 or ACIAD_RS04060 or ACIAD_RS02660 or ACIAD_RS09640

155. 3oxoacyl-acp reductase (c16:0)
   3-oxohexadecanoyl-acp + nadph => 3-hydroxyhexadecanoyl-acp + nadp  (cytosol)
   Genes: fabG

156. 3hydroxyacyl-acp dehydratase (c16:0)
   3-hydroxyhexadecanoyl-acp => trans-hexadec-2-enoyl-acp + h2o  (cytosol)
   Genes: fabZ

157. 2enoyl-acp reductase (c16:0)
   nadh + trans-hexadec-2-enoyl-acp => nad + hexadecanoyl-acp  (cytosol)
   Genes: ACIAD_RS14075

158. 3oxoacyl-acp synthase (c18:0)
   hexadecanoyl-acp + malonyl-acp => 3-oxooctadecanoyl-acp + acyl carrier protein + co2  (cytosol)
   Genes: ACIAD_RS02645 or ACIAD_RS04060 or ACIAD_RS02660 or ACIAD_RS09640

159. 3oxoacyl-acp reductase (c18:0)
   3-oxooctadecanoyl-acp + nadph => 3-hydroxyoctadecanoyl-acp + nadp  (cytosol)
   Genes: fabG

160. 3hydroxyacyl-acp dehydratase (c18:0)
   3-hydroxyoctadecanoyl-acp => trans-octadec-2-enoyl-acp + h2o  (cytosol)
   Genes: fabZ

161. 2enoyl-acp reductase (c18:0)
   nadh + trans-octadec-2-enoyl-acp => octadenoyl-acp + nad  (cytosol)
   Genes: ACIAD_RS14075

162. generic acyl-acp of triacylglycerol assembly
   0.022 tetradecanoyl-acp + 0.052 cis-hexadec-7-enoyl-acp + 0.06 octadenoyl-acp + 0.149 cis-octadec-9-enoyl-acp + 0.717 hexadecanoyl-acp <=> generic acyl-acp  (cytosol)

163. glycerol-3-phosphate acyltransferase
   generic acyl-glycerol-3-phosphate for triacylglycerols + generic acyl-acp => generic l-phosphatidate for triacylglycerols + acyl carrier protein  (cytosol)
   Genes: plsB

164. glycerol-3-phosphate acyltransferase
   generic acyl-acp + glycerol-3-phosphate => generic acyl-glycerol-3-phosphate for triacylglycerols + acyl carrier protein  (cytosol)
   Genes: plsB

165. generic acyl acp of phospholipids assembly
   0.2 cis-hexadec-7-enoyl-acp + 0.1 octadenoyl-acp + 0.6 cis-octadec-9-enoyl-acp + 0.1 hexadecanoyl-acp <=> generic acyl-acp  (cytosol)

166. glycerol-3-phosphate acyltransferase
   generic acyl-acp + generic acyl-glycerol-3-phosphate for phospholipids => generic l-phosphatidate for phospholipids + acyl carrier protein  (cytosol)
   Genes: plsB

167. phosphatidate cytidylyltransferase
   ctp + generic l-phosphatidate for phospholipids <=> pyrophosphate + generic cdp-diacylglycerol  (cytosol)
   Genes: ACIAD_RS06340

168. phosphatidylserine synthase
   l-serine + generic cdp-diacylglycerol => cmp + generic l-1-phosphatidyl-serine  (cytosol)
   Genes: pssA

169. glycerol-3-phosphate acyltransferase
   generic acyl-acp + glycerol-3-phosphate => acyl carrier protein + generic acyl-glycerol-3-phosphate for phospholipids  (cytosol)
   Genes: plsB

170. generic acyl acp of lps assembly
   0.1 octadenoyl-acp + 0.62 dodecanoyl-acp + 0.1 cis-octadec-9-enoyl-acp + 0.18 hexadecanoyl-acp <=> generic acyl-acp  (cytosol)

171. acyl acyltransferase
   kdo2-lipid iva + 2 generic acyl-acp => 2 acyl carrier protein + kdo2-lipid a  (cytosol)
   Genes: ACIAD_RS12000 or lpxL

172. generic lps assembly
   generic udp-polysaccharide + kdo2-lipid a => 3.005 generic lipopolysaccharides (mass) + udp  (cytosol)

173. acyl-acp hydrolase (c18:0)
   octadenoyl-acp + h2o => octadenoate + acyl carrier protein  (cytosol)

174. acyl coa transferase (c18:0)
   octadenoate + CoA + atp => amp + octadenoyl-coa + pyrophosphate  (cytosol)
   Genes: ACIAD_RS08385 or ACIAD_RS01110 or ACIAD_RS07950 or ACIAD_RS09665

175. acyl-coa thiolase (c18:0)
   octadenoyl-coa + h2o => octadenoate + CoA  (cytosol)
   Genes: ACIAD_RS01595 or ACIAD_RS14650 or ACIAD_RS04715

176. acyl-coa dehydrogenase (c18:0)
   fad + octadenoyl-coa => trans-octadec-2-enoyl-coa + fadh2  (cytosol)
   Genes: ACIAD_RS02080 or ACIAD_RS14785 or ACIAD_RS11520 or ACIAD_RS10420 or ACIAD_RS08685 or ACIAD_RS08400 or ACIAD_RS08390 or ACIAD_RS07835 or ACIAD_RS07800 or ACIAD_RS07375 or ACIAD_RS06525 or ACIAD_RS02840 or ACIAD_RS02845 or ACIAD_RS01980 or ACIAD_RS01975 or ACIAD_RS07945 or ACIAD_RS10200 or ACIAD_RS14455 or ACIAD_RS07180

177. enoyl-coa hydratase (c18:0)
   trans-octadec-2-enoyl-coa + h2o => 3-hydroxyoctadecanoyl-coa  (cytosol)
   Genes: ACIAD_RS07795 or ACIAD_RS07960 or ACIAD_RS08395 or ACIAD_RS08435 or ACIAD_RS10750 or ACIAD_RS13895 or ACIAD_RS07385 or fadB or ACIAD_RS07380 or ACIAD_RS07840 or ACIAD_RS07175 or ACIAD_RS11040

178. hydroxyacyl-coa dehydrogenase (c18:0)
   3-hydroxyoctadecanoyl-coa + nad => 3-oxooctadecanoyl-coa + nadh  (cytosol)
   Genes: fadB or ACIAD_RS07175 or ACIAD_RS11040

179. acyl-acp hydrolase (c16:0)
   hexadecanoyl-acp + h2o => hexadecanoate + acyl carrier protein  (cytosol)

180. 2enoyl-acp isomerase (c12:0)
   trans-dodec-2-enoyl-acp <=> cis-dodec-3-enoyl-acp  (cytosol)

181. 3oxoacyl-acp synthase (c14:1(c5))
   cis-dodec-3-enoyl-acp + malonyl-acp => cis-3-oxotetradec-4-enoyl-acp + acyl carrier protein + co2  (cytosol)
   Genes: ACIAD_RS02645 or ACIAD_RS04060 or ACIAD_RS02660 or ACIAD_RS09640

182. 3oxoacyl-acp reductase (c14:1(c5))
   cis-3-oxotetradec-4-enoyl-acp + nadph => cis-3-hydroxytetradec-4-enoyl-acp + nadp  (cytosol)
   Genes: fabG

183. 3hydroxyacyl-acp dehydratase (c14:1(c5))
   cis-3-hydroxytetradec-4-enoyl-acp => trans,cis-tetradec-2,4-enoyl-acp + h2o  (cytosol)
   Genes: fabZ

184. 2enoyl-acp reductase (c14:1(c5))
   trans,cis-tetradec-2,4-enoyl-acp + nadh => nad + cis-tetradec-4-enoyl-acp  (cytosol)
   Genes: ACIAD_RS14075

185. 3oxoacyl-acp synthase (c16:1(c7))
   cis-tetradec-4-enoyl-acp + malonyl-acp => acyl carrier protein + co2 + cis-3-oxohexadec-7-enoyl-acp  (cytosol)
   Genes: ACIAD_RS02645 or ACIAD_RS04060 or ACIAD_RS02660 or ACIAD_RS09640

186. 3oxoacyl-acp reductase (c16:1(c7))
   cis-3-oxohexadec-7-enoyl-acp + nadph => cis-3-hydroxyhexadec-7-enoyl-acp + nadp  (cytosol)
   Genes: fabG

187. 3hydroxyacyl-acp dehydratase (c16:1(c7))
   cis-3-hydroxyhexadec-7-enoyl-acp => trans,cis-hexadec-2,7-enoyl-acp + h2o  (cytosol)
   Genes: fabZ

188. 2enoyl-acp reductase (c16:1(c7))
   nadh + trans,cis-hexadec-2,7-enoyl-acp => cis-hexadec-7-enoyl-acp + nad  (cytosol)
   Genes: ACIAD_RS14075

189. acyl-acp hydrolase (c16:1(c7))
   cis-hexadec-7-enoyl-acp + h2o => cis-hexadec-7-enoate + acyl carrier protein  (cytosol)

190. 3oxoacyl-acp synthase (c18:1(c9))
   cis-hexadec-7-enoyl-acp + malonyl-acp => cis-3-oxooctadec-9-enoyl-acp + acyl carrier protein + co2  (cytosol)
   Genes: ACIAD_RS02645 or ACIAD_RS04060 or ACIAD_RS02660 or ACIAD_RS09640

191. 3oxoacyl-acp reductase (c18:1(c9))
   cis-3-oxooctadec-9-enoyl-acp + nadph => cis-3-hydroxyoctadec-9-enoyl-acp + nadp  (cytosol)
   Genes: fabG

192. 3hydroxyacyl-acp dehydratase (c18:1(c9))
   cis-3-hydroxyoctadec-9-enoyl-acp => trans,cis-octadec-2,9-enoyl-acp + h2o  (cytosol)
   Genes: fabZ

193. 2enoyl-acp reductase (c18:1(c9))
   trans,cis-octadec-2,9-enoyl-acp + nadh => cis-octadec-9-enoyl-acp + nad  (cytosol)
   Genes: ACIAD_RS14075

194. acyl-acp hydrolase (c18:1(c9))
   cis-octadec-9-enoyl-acp + h2o => cis-octadec-9-enoate + acyl carrier protein  (cytosol)

195. acyl coa transferase (c18:1(c9))
   cis-octadec-9-enoate + CoA + atp => amp + pyrophosphate + cis-octadec-9-enoyl-coa  (cytosol)
   Genes: ACIAD_RS08385 or ACIAD_RS01110 or ACIAD_RS07950 or ACIAD_RS09665

196. fatty acyl-coa reductase (c18:1(c9))
   cis-octadec-9-enoyl-coa + nadph <=> nadp + CoA + cis-octadec-9-enal  (cytosol)
   Genes: ACIAD_RS15310

197. long chain aldehyde reductase (c18:1(c9))
   cis-octadec-9-enal + nadh <=> nad + cis-octadec-9-enol  (cytosol)

198. acyl-coa thiolase (c18:1(c9))
   cis-octadec-9-enoyl-coa + h2o => cis-octadec-9-enoate + CoA  (cytosol)
   Genes: ACIAD_RS01595 or ACIAD_RS14650 or ACIAD_RS04715

199. acyl-coa dehydrogenase (c18:1(c9))
   fad + cis-octadec-9-enoyl-coa => trans,cis-octadec-2,9-enoyl-coa + fadh2  (cytosol)
   Genes: ACIAD_RS02080 or ACIAD_RS14785 or ACIAD_RS11520 or ACIAD_RS10420 or ACIAD_RS08685 or ACIAD_RS08400 or ACIAD_RS08390 or ACIAD_RS07835 or ACIAD_RS07800 or ACIAD_RS07375 or ACIAD_RS06525 or ACIAD_RS02840 or ACIAD_RS02845 or ACIAD_RS01980 or ACIAD_RS01975 or ACIAD_RS07945 or ACIAD_RS10200 or ACIAD_RS14455 or ACIAD_RS07180

200. enoyl-coa hydratase (c18:1(c9))
   trans,cis-octadec-2,9-enoyl-coa + h2o => cis-3-hydroxyoctadec-9-enoyl-coa  (cytosol)
   Genes: ACIAD_RS07795 or ACIAD_RS07960 or ACIAD_RS08395 or ACIAD_RS08435 or ACIAD_RS10750 or ACIAD_RS13895 or ACIAD_RS07385 or fadB or ACIAD_RS07380 or ACIAD_RS07840 or ACIAD_RS07175 or ACIAD_RS11040

201. hydroxyacyl-coa dehydrogenase (c18:1(c9))
   cis-3-hydroxyoctadec-9-enoyl-coa + nad => cis-3-oxooctadec-9-enoyl-coa + nadh  (cytosol)
   Genes: fadB or ACIAD_RS07175 or ACIAD_RS11040

202. 3-isopropylmalate dehydratase
   3-carboxy-3-hydroxy-isocaproate <=> 2-d-threo-hydroxy-3-carboxy-isocaproate  (cytosol)
   Genes: leuD and leuC

203. 3-isopropylmalate dehydrogenase
   2-d-threo-hydroxy-3-carboxy-isocaproate + nad => 2-keto-4-methyl-pentanoate + nadh + co2  (cytosol)
   Genes: leuB

204. octane-1 monooxygenase
   o2 + octane + nadh => nad + h2o + octanol  (cytosol)
   Genes: ACIAD_RS06515 and rubB

205. generic udp-polysaccharide of lps assembly
   1.66 gdp-mannose + 1.67 udp-d-glucose + 1.67 dtdp-rhamnose => generic udp-polysaccharide + 1.66 gdp + 0.67 udp + 1.67 dtdp  (cytosol)

206. generic free polysaccharides synthesis
   generic udp-polysaccharide => udp + 0.8 generic free polysaccharide (mass)  (cytosol)

207. thioredoxin reductase (nadph)
   oxidized thioredoxin + nadph <=> nadp + reduced thioredoxin  (cytosol)
   Genes: trxB

208. dicarboxylate enoyl-coa hydratase (c7:0)
   6-carboxyhex-2-enoyl-coa + h2o => 3-hydroxypimeloyl-coa  (cytosol)
   Genes: ACIAD_RS07795

209. acyl coa transferase (c5:0)
   CoA + pentanoate + atp => amp + pentanoyl-coa + pyrophosphate  (cytosol)
   Genes: ACIAD_RS08385 or ACIAD_RS01110 or ACIAD_RS07950 or ACIAD_RS09665

210. acyl-coa dehydrogenase (c5:0)
   fad + pentanoyl-coa => trans-pent-2-enoyl-coa + fadh2  (cytosol)
   Genes: ACIAD_RS02080 or ACIAD_RS14785 or ACIAD_RS11520 or ACIAD_RS10420 or ACIAD_RS08685 or ACIAD_RS08400 or ACIAD_RS08390 or ACIAD_RS07835 or ACIAD_RS07800 or ACIAD_RS07375 or ACIAD_RS06525 or ACIAD_RS02840 or ACIAD_RS02845 or ACIAD_RS01980 or ACIAD_RS01975 or ACIAD_RS07945 or ACIAD_RS10200 or ACIAD_RS14455 or ACIAD_RS07180

211. enoyl-coa hydratase (c5:0)
   trans-pent-2-enoyl-coa + h2o => 3-hydroxypentanoyl-coa  (cytosol)
   Genes: ACIAD_RS07795 or ACIAD_RS07960 or ACIAD_RS08395 or ACIAD_RS08435 or ACIAD_RS10750 or ACIAD_RS13895 or ACIAD_RS07385 or fadB or ACIAD_RS07380 or ACIAD_RS07840 or ACIAD_RS07175 or ACIAD_RS11040

212. hydroxyacyl-coa dehydrogenase (c5:0)
   3-hydroxypentanoyl-coa + nad => nadh + 3-oxopentanoyl-coa  (cytosol)
   Genes: fadB or ACIAD_RS07175 or ACIAD_RS11040

213. malonate decarboxylase
   malonate => co2 + acetate  (cytosol)
   Genes: mdcE and mdcD and ACIAD_RS08090 and mdcA and ACIAD_RS08085 and ACIAD_RS08105 and mdcH

214. dissolution of carbon dioxide
   co2 + h2o <=> hco3- + h+  (cytosol)
   Genes: SPONT

215. aminoacetaldehyde dehydrogenase
   aminoacetaldehyde + nad + h2o <=> glycine + nadh  (cytosol)
   Genes: exaC or tgnC

216. 5-methyltetrahydropteroyltri-l-glutamate synthesis
   nadh + tetrahydropteroyltri-l-glutamate + l-serine <=> glycine + 5-methyltetrahydropteroyltri-l-glutamate + nad + h2o  (cytosol)
   Genes: glyA and metF

217. dump nucleotidase
   dump + h2o => phosphate + deoxyuridine  (cytosol)
   Genes: ACIAD_RS00065 or surE

218. pseudouridylate synthase
   ribose-5-phosphate + uracil => pseudouridine 5'-phosphate + h2o  (cytosol)
   Genes: truA or ACIAD_RS03280 or rluD or truB or rluB or ACIAD_RS05465 or ACIAD_RS05535 or ACIAD_RS10875 or ACIAD_RS10890 or ACIAD_RS02035

219. benzylacetate esterase
   benzylacetate + h2o => benzyl alcohol + acetate  (cytosol)
   Genes: areA

220. tricarballylate dehydrogenase
   tricarballylate + ubiquinone(40) => cis-aconitate + ubiquinol(40)  (cytosol)
   Genes: tcuA and tcuB

221. ethylsalicylate esterase
   ethylsalicylate + h2o => salicylate + ethanol  (cytosol)
   Genes: ACIAD_RS06590

222. malate dehydrogenase (acceptor)
   malate + ubiquinone(40) => oxaloacetate + ubiquinol(40)  (cytosol)
   Genes: mqo

223. benzaldehyde dehydrogenase (nad+)
   nad + h2o + benzaldehyde <=> benzoate + nadh  (cytosol)
   Genes: areC or ACIAD_RS07955

224. benzoate 1,2-dioxygenase
   benzoate + o2 + nadh => cis-1,2-dihydroxybenzoate + nad  (cytosol)
   Genes: benA and benB and benC

225. cis-1,2-dihydroxycyclohexa-3,5-diene-1-carboxylate dehydrogenase
   nad + cis-1,2-dihydroxybenzoate => nadh + co2 + catechol  (cytosol)
   Genes: benD

226. catechol 1,2-dioxygenase
   o2 + catechol => cis,cis-muconate  (cytosol)
   Genes: catA

227. acyl coa transferase (c6:2(c2,c4))
   sorbate + CoA + atp => amp + trans,trans-hex-2,4-enoyl-coa + pyrophosphate  (cytosol)
   Genes: ACIAD_RS08385 or ACIAD_RS01110 or ACIAD_RS07950 or ACIAD_RS09665

228. enoyl-coa hydratase (c6:1(c4))
   trans,trans-hex-2,4-enoyl-coa + h2o => trans-3-hydroxyhex-4-enoyl-coa  (cytosol)
   Genes: ACIAD_RS07795 or ACIAD_RS07960 or ACIAD_RS08395 or ACIAD_RS08435 or ACIAD_RS10750 or ACIAD_RS13895 or ACIAD_RS07385 or fadB or ACIAD_RS07380 or ACIAD_RS07840 or ACIAD_RS07175 or ACIAD_RS11040

229. hydroxyacyl-coa dehydrogenase (c6:1(c4))
   trans-3-hydroxyhex-4-enoyl-coa + nad => nadh + trans-3-oxohex-4-enoyl-coa  (cytosol)
   Genes: fadB or ACIAD_RS07175 or ACIAD_RS11040

230. fad oxidation
   ubiquinone(40) + fadh2 => fad + ubiquinol(40)  (cytosol)

231. phenylsulfatase
   phenyl sulfate + h2o => so42- + phenol  (cytosol)
   Genes: ACIAD_RS07335

232. dicarboxylate enoyl-coa hydratase (c5:0)
   h2o + glutaconyl-coa => 4-carboxy-3-hydroxybutanoyl-coa  (cytosol)
   Genes: ACIAD_RS07795

233. dicarboxylate hydroxyacyl-coa dehydrogenase (c5:0)
   4-carboxy-3-hydroxybutanoyl-coa + nad => nadh + 4-carboxy-3-oxobutanoyl-coa  (cytosol)
   Genes: ACIAD_RS07785

234. datp pyrophosphorylase
   datp + h2o => pyrophosphate + damp  (cytosol)
   Genes: mazG

235. damp nucleotidase
   damp + h2o => phosphate + deoxyadenosine  (cytosol)
   Genes: ACIAD_RS00065 or surE

236. (deoxy)adenylate kinase
   damp + atp <=> dadp + adp  (cytosol)
   Genes: adk

237. 3-hydroxyisobutyrate dehydrogenase
   nad + 3-hydroxy-isobutyrate <=> nadh + methylmalonate-semialdehyde  (cytosol)
   Genes: ACIAD_RS00170 or ACIAD_RS10595 or mmsB or ACIAD_RS13900

238. ethane sulfonate monooxygenase
   o2 + fmnh2 + ethane sulfonate => fmn + so3-2 + acetaldehyde + h2o  (cytosol)
   Genes: ssuD or ACIAD_RS06940 or ACIAD_RS06995 or ACIAD_RS07040 or ACIAD_RS07075 or sfnG

239. octaprenyl pyrophosphate synthase
   trans, trans-farnesyl diphosphate + 5 delta3-isopentenyl-pp => octaprenyl diphosphate + 5 pyrophosphate  (cytosol)
   Genes: sdsA

240. 3,4-dihydroxyphenylpropionate coa ligase
   3,4-dihydroxyphenylpropionate + atp + CoA => 3,4-dihydroxyphenylpropionyl-coa + pyrophosphate + amp  (cytosol)
   Genes: ACIAD_RS07950

241. 3,4-dihydroxyphenylpropionyl-coa dehydrogenase
   3,4-dihydroxyphenylpropionyl-coa + fad <=> caffeoyl-coa + fadh2  (cytosol)
   Genes: ACIAD_RS07945

242. caffeoyl-coa lyase
   caffeoyl-coa + h2o <=> 3,4-dihydroxyphenyl-beta-hydroxypropionyl-coa  (cytosol)
   Genes: ACIAD_RS07960

243. dicarboxylate acyl coa transferase (c10:0)
   CoA + sebacate + atp => 9-carboxynonanoyl-coa + amp + pyrophosphate  (cytosol)
   Genes: ACIAD_RS07810 and ACIAD_RS07815

244. dicarboxylate acyl-coa dehydrogenase (c10:0)
   fad + 9-carboxynonanoyl-coa => trans-9-carboxynon-2-enoyl-coa + fadh2  (cytosol)
   Genes: ACIAD_RS07800

245. dicarboxylate enoyl-coa hydratase (c10:0)
   trans-9-carboxynon-2-enoyl-coa + h2o => 9-carboxy-3-hydroxynonanoyl-coa  (cytosol)
   Genes: ACIAD_RS07795

246. dicarboxylate hydroxyacyl-coa dehydrogenase (c10:0)
   9-carboxy-3-hydroxynonanoyl-coa + nad => 9-carboxy-3-oxononanoyl-coa + nadh  (cytosol)
   Genes: ACIAD_RS07785

247. nitrate reductase
   no3- + ubiquinol(40) => no2- + ubiquinone(40) + h2o  (cytosol)
   Genes: ACIAD_RS08790 and nirD

248. nitrite reductase (nad(p)h)
   no2- + 5 h+ + 3 nadh => nh4+ + 3 nad + 2 h2o  (cytosol)
   Genes: nirD and nirB

249. dicarboxylate acyl coa transferase (c6:0)
   adipate + CoA + atp => 5-carboxypentanoyl-coa + amp + pyrophosphate  (cytosol)
   Genes: ACIAD_RS07810 and ACIAD_RS07815

250. hypoxanthine dehydrogenase
   hypoxanthine + nad + h2o <=> xanthine + nadh  (cytosol)
   Genes: xdhC and xdhB and xdhA

251. phosphoglucosamine mutase
   d-glucosamine-6-phosphate <=> glucosamine-1p  (cytosol)
   Genes: glmM

252. nadh dehydrogenase
   h+ + nadh + ubiquinone(40) => ubiquinol(40) + nad  (cytosol)
   Genes: ACIAD_RS16420

253. gtp pyrophosphorylase
   gtp + h2o => pyrophosphate + gmp  (cytosol)
   Genes: mazG

254. glucose dehydrogenase [pyrroloquinoline-quinone]
   pqq + beta-d-glucose => glucono-delta-lactone + pqqh2  (periplasm)
   Genes: ACIAD_RS13470

255. pyrroloquinoline-quinone oxidation
   pqqh2 => pqq  (periplasm)

256. folylpolyglutamate synthase
   2 l-glutamate + 2 atp + thf => 2 phosphate + tetrahydropteroyltri-l-glutamate + 2 adp  (cytosol)
   Genes: folC

257. protein synthesis reaction
   0.01 charged tryptophan trna + 0.05 charged isoleucine trna + 0.05 charged lysine trna + 0.01 charged histidine trna + 0.02 charged methionine trna + 0.04 charged glutamine trna + 0.04 charged proline trna + 0.08 charged valine trna + 0.02 charged phenylalanine trna + 0.02 charged tyrosine trna + 0.04 charged aspartate trna + 0.03 charged arginine trna + 0.04 charged serine trna + 0.13 charged alanine trna + 0.05 charged threonine trna + 0.2 charged glycine trna + 4.2 atp + 0.04 charged asparagine trna + 0.02 charged cysteine trna + 0.04 charged glutamate trna + 0.07 charged leucine trna => 4.2 phosphate + 0.2 glycine trna + 0.04 glutamate trna + 0.04 asparagine trna + 0.02 cysteine trna + 0.07 leucine-trna + 0.01 tryptophan trna + 0.05 isoleucine trna + 0.05 lysine trna + 0.01 histidine trna + 0.04 glutamine trna + 0.04 proline trna + 0.08 valine trna + 0.02 methionine trna + 0.02 phenylalanine trna + 0.02 tyrosine trna + 0.04 aspartate trna + 0.0988 generic protein (mass) + 0.03 arginine trna + 0.04 serine trna + 4.2 adp + 0.13 alanine trna + 0.05 threonine trna  (cytosol)

258. aspartate--trna(asn) ligase
   asparagine trna + l-aspartate + atp => l-aspartyl-trna(asn) + amp + pyrophosphate  (cytosol)
   Genes: aspS

259. asparaginyl-trna synthetase (glutamine-hydrolyzing)
   l-aspartyl-trna(asn) + l-glutamine + atp => phosphate + l-glutamate + adp + charged asparagine trna  (cytosol)
   Genes: gatB and gatA and gatC